One subsystem of Mergem of iABA974 (mergem v1.1.0) (AzizBenA/iABA974_SoF1_GEM), a genome-scale metabolic model of an organism or community that the file does not name: 15 reactions and 11 genes.
The model file names no subsystems; reactions are grouped by the subsystem or pathway that their identifiers have in BiGG, VMH, KEGG or MetaCyc, so a group may be only a fragment of its pathway.

- 2 Undecaprenyl-diphospho-N-acetylmuramoyl-(N-acetylglucosamine)-L-ala-D-glu-meso-2,6-diaminopimeloyl-D-ala-D-ala [cytosol] -> 2 H+ [cytosol] + Two linked disacharide pentapeptide murein units (uncrosslinked, middle of chain) [periplasm] + 2 Undecaprenyl diphosphate [cytosol]. Murein polymerizing transglycosylase, encoded by AAFOLC_02740 or AAFOLC_04810 or AAFOLC_06170 or AAFOLC_17365 or AAFOLC_20035 or (AAFOLC_03465 and AAFOLC_06170) or (AAFOLC_06170 and AAFOLC_11520) or (AAFOLC_06170 and AAFOLC_20035) or (AAFOLC_03465 and AAFOLC_06170 and AAFOLC_11520) or (AAFOLC_03465 and AAFOLC_06170 and AAFOLC_20035). MetaNetX MNXR143249.
- Two linked disacharide pentapeptide murein units (uncrosslinked, middle of chain) -> D-Alanine + Two disacharide linked murein units, pentapeptide crosslinked tetrapeptide (A2pm->D-ala) (middle of chain) in the periplasm. Murein crosslinking transpeptidase 1A:(A2pm->D-ala) (periplasm), no gene assigned. MetaNetX MNXR101426, MNXR145561.
- H2O + Two disacharide linked murein units, pentapeptide crosslinked tetrapeptide (A2pm->D-ala) (middle of chain) -> D-Alanine + Two disacharide linked murein units, tetrapeptide corsslinked tetrapeptide (A2pm->D-ala) (middle of chain) in the periplasm. Murein D,D-carboxypeptidase (murein5px4p) (periplasm) (EC 3.4.16.4), encoded by AAFOLC_00920 or AAFOLC_13325 or AAFOLC_15385. MetaNetX MNXR143206, MNXR152192.
- H2O + Two disacharide linked murein units, pentapeptide crosslinked tetrapeptide (A2pm->D-ala) (middle of chain) -> D-Alanyl-D-alanine + Two disacharide linked murein units, tripeptide crosslinked tetrapeptide (A2pm->D-ala) (middle of chain) in the periplasm. Murein L,D-carboxypeptidase (murein5px4p) (periplasm) (EC 3.4.17.13), encoded by AAFOLC_01225. MetaNetX MNXR143237, MNXR189592.
- Two linked disacharide pentapeptide murein units (uncrosslinked, middle of chain) -> D-Alanyl-D-alanine + Two disacharide linked murein units, pentapeptide corsslinked tripeptide (A2pm->A2pm) (middle of chain) in the periplasm. Murein crosslinking transpeptidase 1B:(A2pm->A2pm) (periplasm), encoded by AAFOLC_01225. MetaNetX MNXR143204, MNXR152189.
- H2O + Two disacharide linked murein units, pentapeptide corsslinked tripeptide (A2pm->A2pm) (middle of chain) -> D-Alanyl-D-alanine + Two disacharide linked murein units, tripeptide crosslinked tripeptide (A2pm->A2pm) (middle of chain) in the periplasm. Murein L,D-carboxypeptidase (murein5px3p) (periplasm) (EC 3.4.17.13), encoded by AAFOLC_01225. MetaNetX MNXR143241, MNXR189594.
- H2O + Two linked disacharide pentapeptide murein units (uncrosslinked, middle of chain) -> D-Alanine + Two linked disacharide pentapeptide and tetrapeptide murein units (uncrosslinked, middle of chain) in the periplasm. Murein D,D-carboxypeptidase (murein5p5p) (periplasm) (EC 3.4.16.4), encoded by AAFOLC_00920 or AAFOLC_13325 or AAFOLC_15385. MetaNetX MNXR101431, MNXR145563.
- H2O + Two linked disacharide pentapeptide and tetrapeptide murein units (uncrosslinked, middle of chain) -> D-Alanine + Two linked disacharide tetrapeptide murein units (uncrosslinked, middle of chain) in the periplasm. Murein D,D-carboxypeptidase (murein5p4p) (periplasm) (EC 3.4.16.4), encoded by AAFOLC_00920 or AAFOLC_13325 or AAFOLC_15385. MetaNetX MNXR143208, MNXR152196.
- H2O + Two linked disacharide tetrapeptide murein units (uncrosslinked, middle of chain) -> D-Alanine + Two linked disacharide tetrapeptide and tripeptide murein units (uncrosslinked, middle of chain) in the periplasm. Murein L,D-carboxypeptidase (murein4p4p) (periplasm) (EC 3.4.17.13), encoded by AAFOLC_01225. MetaNetX MNXR143238, MNXR152205.
- H2O + Two linked disacharide tetrapeptide and tripeptide murein units (uncrosslinked, middle of chain) -> D-Alanine + Two linked disacharide tripeptide murein units (uncrosslinked, middle of chain) in the periplasm. Murein L,D-carboxypeptidase (murein4p3p) (periplasm) (EC 3.4.17.13), encoded by AAFOLC_01225. MetaNetX MNXR143240, MNXR152209.
- H2O + Two linked disacharide pentapeptide murein units (uncrosslinked, middle of chain) -> D-Alanyl-D-alanine + Two linked disacharide pentapeptide and tripeptide murein units (uncrosslinked, middle of chain) in the periplasm. Murein L,D-carboxypeptidase (murein5p5p) (periplasm) (EC 3.4.17.13), encoded by AAFOLC_01225. MetaNetX MNXR143239, MNXR152206.
- H2O + Two linked disacharide pentapeptide and tripeptide murein units (uncrosslinked, middle of chain) -> D-Alanine + Two linked disacharide tetrapeptide and tripeptide murein units (uncrosslinked, middle of chain) in the periplasm. Murein D,D-carboxypeptidase (murein5p3p) (periplasm) (EC 3.4.16.4), encoded by AAFOLC_00920 or AAFOLC_13325 or AAFOLC_15385. MetaNetX MNXR143209, MNXR152198.
- Two linked disacharide pentapeptide murein units (uncrosslinked, middle of chain) [periplasm] + Undecaprenyl-diphospho-N-acetylmuramoyl-(N-acetylglucosamine)-L-ala-D-glu-meso-2,6-diaminopimeloyl-D-ala-D-ala [cytosol] -> H+ [cytosol] + Three linked disacharide pentapeptide murein units (uncrosslinked, middle of chain) [periplasm] + Undecaprenyl diphosphate [cytosol]. Murein polymerizing transglycosylase 2 (three linked units), encoded by AAFOLC_06170 or AAFOLC_20035 or (AAFOLC_03465 and AAFOLC_06170) or (AAFOLC_06170 and AAFOLC_11520) or (AAFOLC_06170 and AAFOLC_20035) or (AAFOLC_03465 and AAFOLC_06170 and AAFOLC_11520) or (AAFOLC_03465 and AAFOLC_06170 and AAFOLC_20035). MetaNetX MNXR143250.
- Three linked disacharide pentapeptide murein units (uncrosslinked, middle of chain) -> 2 D-Alanine + Three disacharide linked murein units (pentapeptide crosslinked tetrapeptide (A2pm->D-ala) tetrapeptide corsslinked tetrapeptide (A2pm->D-ala)) (middle of chain) in the periplasm. Murein crosslinking transpeptidase 1A:(A2pm->D-ala) (periplasm), no gene assigned. MetaNetX MNXR143205, MNXR152190.
- H2O + Three disacharide linked murein units (pentapeptide crosslinked tetrapeptide (A2pm->D-ala) tetrapeptide corsslinked tetrapeptide (A2pm->D-ala)) (middle of chain) -> D-Alanine + Three disacharide linked murein units (tetrapeptide crosslinked tetrapeptide (A2pm->D-ala) & tetrapeptide corsslinked tetrapeptide (A2pm->D-ala)) (middle of chain) in the periplasm. Murein D,D-carboxypeptidase (murein5px4px4p) (periplasm) (EC 3.4.16.4), encoded by AAFOLC_00920 or AAFOLC_13325 or AAFOLC_15385. MetaNetX MNXR143207, MNXR152195.

Subsystem: Murein Biosynthesis